chorismatebiosynthesis in an organism or community that the file does not name
Subsystem of PlantCoreMetabolism v1.3.0 (cropsinsilico/tissue-specific-FBA-models), a genome-scale metabolic model of an organism or community that the file does not name. It holds 7 reactions and 21 genes.

1. DAHPSYN-RXN:2-dehydro-3-deoxyphosphoheptonate aldolase (DAHPSYN_RXN_p), EC 2.5.1.54
   PHOSPHO-ENOL-PYRUVATE + H2O + ERYTHROSE-4P => Pi + 3-DEOXY-D-ARABINO-HEPTULOSONATE-7-P  (plastid)
   Genes: Glyma.15G054700 or Glyma.02G208400 or Glyma.14G176600 or Glyma.06G101700

2. 3-DEHYDROQUINATE-SYNTHASE-RXN:NIL (3_DEHYDROQUINATE_SYNTHASE_RXN_p), EC 4.2.3.4
   3-DEOXY-D-ARABINO-HEPTULOSONATE-7-P => 5-Dehydroquinate + Pi  (plastid)
   Genes: Glyma.11G078700 or Glyma.01G164300

3. 3-DEHYDROQUINATE-DEHYDRATASE-RXN:NIL (3_DEHYDROQUINATE_DEHYDRATASE_RXN_p), EC 4.2.1.10
   5-Dehydroquinate => H+ + 3-DEHYDRO-SHIKIMATE + H2O  (plastid)
   Genes: Glyma.19G239800 or Glyma.20G230300 or Glyma.03G242400 or Glyma.08G264000 or Glyma.01G082200

4. SHIKIMATE-5-DEHYDROGENASE-RXN:Shikimate 5-dehydrogenase (SHIKIMATE_5_DEHYDROGENASE_RXN_p), EC 1.1.1.25
   2 H+ + 3-DEHYDRO-SHIKIMATE + NADPH => Shikimate + NADP  (plastid)
   Genes: Glyma.01G082200 or Glyma.08G264000 or Glyma.19G239800 or Glyma.03G242400 or Glyma.20G230300

5. SHIKIMATE-KINASE-RXN:shikimate-kinase (SHIKIMATE_KINASE_RXN_p), EC 2.7.1.71
   Shikimate + 0.9 ATP + 0.1 aATP => SHIKIMATE-5P + 0.9 H+ + 0.8 ADP + 0.2 aADP  (plastid)
   Genes: Glyma.04G219200 or Glyma.08G141500 or Glyma.06G146600 or Glyma.18G121700 or Glyma.04G219300 or Glyma.05G183700

6. 2.5.1.19-RXN:NIL (2.5.1.19_RXN_p)
   SHIKIMATE-5P + PHOSPHO-ENOL-PYRUVATE => Pi + 3-ENOLPYRUVYL-SHIKIMATE-5P  (plastid)
   Genes: Glyma.03G027400 or Glyma.01G139600

7. CHORISMATE-SYNTHASE-RXN:Chorismate synthase (CHORISMATE_SYNTHASE_RXN_p), EC 4.2.3.5
   3-ENOLPYRUVYL-SHIKIMATE-5P => Pi + Chorismate  (plastid)
   Genes: Glyma.20G179500 or Glyma.10G211400